Galactose metabolism in Treponema pallidum subsp. pertenue (strain CDC2)
Subsystem of Path2Models BMID000000141171, a genome-scale metabolic model of Treponema pallidum subsp. pertenue (strain CDC2). It holds 7 reactions and 3 genes.
The model assigns no subsystems; reactions are grouped by the KEGG pathway of their KEGG reaction, so a group may be only a fragment of its pathway. Arrows are two-way because the pipeline did not curate directions.

1. alpha-D-Glucose 1-phosphate 1,6-phosphomutase (MNXR34277_i), EC 5.4.2.10, 5.4.2.2, 5.4.2.5, 5.4.2.6, 5.4.2.8
   alpha-D-glucose 6-phosphate(2-) <=> alpha-D-glucose 1-phosphate(2-)  (intracellular)
   Genes: TPECDC2_0642
   KEGG R00959

2. ATP:alpha-D-glucose 6-phosphotransferase (MNXR14890_i), EC 2.7.1.1, 2.7.1.2
   H(+) + alpha-D-glucose 6-phosphate(2-) + ADP <=> ATP + alpha-D-glucose  (intracellular)
   Genes: TPECDC2_0505
   KEGG R01786

3. alpha-D-Glucose 6-phosphate phosphohydrolase (MNXR14892_i), EC 3.1.3.9
   H2O + alpha-D-glucose 6-phosphate(2-) <=> phosphate + alpha-D-glucose  (intracellular)
   Genes: TPECDC2_0505
   KEGG R01788

4. ATP:D-tagatose-6-phosphate 1-phosphotransferase (MNXR4173_i), EC 2.7.1.11, 2.7.1.144, 2.7.1.145, 2.7.1.56
   H(+) + D-tagatose 1,6-bisphosphate + ADP <=> ATP + D-tagatofuranose 6-phosphate(2-)  (intracellular)
   Genes: TPECDC2_0108
   KEGG R03236

5. CTP:D-Tagatose 6-phosphate 1-phosphotransferase (MNXR59463_i), EC 2.7.1.11
   2 H(+) + D-tagatose 1,6-bisphosphate + CDP <=> CTP(3-) + D-tagatofuranose 6-phosphate(2-)  (intracellular)
   Genes: TPECDC2_0108
   KEGG R03237

6. UTP:D-Tagatose 6-phosphate 1-phosphotransferase (MNXR59464_i), EC 2.7.1.11
   2 H(+) + D-tagatose 1,6-bisphosphate + UDP <=> UTP (3-) + D-tagatofuranose 6-phosphate(2-)  (intracellular)
   Genes: TPECDC2_0108
   KEGG R03238

7. ITP:D-Tagatose 6-phosphate 1-phosphotransferase (MNXR59465_i), EC 2.7.1.11
   2 H(+) + D-tagatose 1,6-bisphosphate + IDP <=> ITP(3-) + D-tagatofuranose 6-phosphate(2-)  (intracellular)
   Genes: TPECDC2_0108
   KEGG R03239